One subsystem of Path2Models BMID000000141347, a genome-scale metabolic model of Idiomarina loihiensis (strain ATCC BAA-735 / DSM 15497 / L2-TR): 1 reaction and 1 gene.
The model assigns no subsystems; reactions are grouped by the KEGG pathway of their KEGG reaction, so a group may be only a fragment of its pathway. Arrows are two-way because the pipeline did not curate directions.

1. sedoheptulose-7-phosphate:D-glyceraldehyde-3-phosphate glycolaldehydetransferase, EC 2.2.1.-, 2.2.1.1
   sedoheptulose 7-phosphate(2-) + 1-deoxy-1-imino-D-erythrose 4-phosphate ⇌ 3-amino-3-deoxy-D-fructose 6-phosphate + D-ribose 5-phosphate  (intracellular)
   Genes: tkt
   KEGG R06590

Subsystem: Biosynthesis of ansamycins